blankName (saracardoso/Metabolic_Models): Cysteine and methionine metabolism
Organism: Homo sapiens
40 reactions and 39 genes.

- H2O + SAH -> adenosine + homocysteine in the cytosol. MAR03877 (EC 3.3.1.1), encoded by AHCY or AHCYL2 or AHCYL1. PMID 8093102. Closed in the default model.
- homocysteine + serine -> H2O + L-cystathionine in the cytosol. MAR03879 (EC 4.2.1.22), encoded by CBS. PMID 681363.
- H2O + L-cystathionine -> 2-oxobutyrate + cysteine + H+ + NH3 in the cytosol. MAR03881 (EC 4.4.1.1), encoded by CTH. PMID 10212249, 629532. Closed in the default model.
- AKG + cysteine <-> glutamate + mercaptopyruvate in the cytosol. MAR03912 (EC 2.6.1.1, 2.6.1.3), encoded by GOT1 or GOT2. PMID 7426616, 7719646.
- 4-methylthio-2-oxobutanoic acid + glutamate -> AKG + methionine in the cytosol. MAR05391 (EC 2.6.1.5), encoded by TAT.
- 3-sulfopyruvate + glutamate <-> AKG + L-cysteate in the cytosol. MAR08066 (EC 2.6.1.1, 2.6.1.3), encoded by GOT1 or GOT2.
- ATP + H2O + methionine -> Pi + PPi + SAM in the cytosol. MAR03875 (EC 2.5.1.6), encoded by MAT2B or MAT1A or MAT2A. PMID 7213623.
- H2O + methionine + O2 -> 4-methylthio-2-oxobutanoic acid + H+ + H2O2 + NH3 in the cytosol. MAR05390 (EC 1.4.3.2), encoded by IL4I1.
- methionine + pyruvate -> alanine + 4-Methyl-Thio-Oxo-Butyrate in the cytosol. Methionine Transaminase (EC 3.1.1.3), no gene assigned. PMID 1770796, 3689352, 7848263, 619045. Closed in the default model.
- H+ + 4-Methyl-Thio-Oxo-Butyrate -> CO2 + 3-Methyl-Thio-Propionate in the cytosol. Methionine Decarboxylase (EC 3.1.1.3), no gene assigned. PMID 100496, 619045. Closed in the default model.
- H+ + mercaptopyruvate + sulfite -> H2S2O3 + pyruvate in the cytosol. MAR03928 (EC 2.8.1.2), encoded by MPST or TST. PMID 1953758, 851908. Closed in the default model.
- cysteine + H2O <-> H+ + H2S + NH4+ + pyruvate in the cytosol. L-Cysteine L-Homocysteine-Lyase (Deaminating) (EC 4.4.1.1), encoded by CTH. PMID 10212249, 629532.
- H+ + H2S + serine -> cysteine + H2O in the cytosol. MAR04323 (EC 4.2.1.22), encoded by CBS. PMID 681363. Closed in the default model.
- cystine + H+ + NADH <-> 2 cysteine + NAD+ in the cytosol. MAR03996 (EC 1.8.1.6), no gene assigned.
- cysteine + H2O -> 2 H+ + H2S + NH3 + pyruvate in the cytosol. MAR04302 (EC 4.4.1.1, 4.4.1.8), encoded by CTH. PMID 10212249, 629532. Closed in the default model.
- 3-mercaptolactate + cysteine + NAD+ -> 3-mercaptolactate-cysteine-disulfide + H+ + NADH in the cytosol. MAR08685, no gene assigned. Closed in the default model.
- cysteine + H+ + sulfite -> S-Sulfo-L-Cysteine in the cytosol. Formation of Sulfocysteine, no gene assigned. PMID 2621485. Closed in the default model.
- mercaptopyruvate + sulfite -> pyruvate + thiosulfate in the cytosol. MAR06515 (EC 2.8.1.2), encoded by MPST or TST.
- hydrogen-cyanide + mercaptopyruvate -> H+ + pyruvate + thiocyanate in the cytosol. MAR06518 (EC 2.8.1.2), encoded by MPST or TST.
- 5-methyl-THF + homocysteine -> H+ + methionine + THF in the cytosol. MAR03917 (EC 2.1.1.13), encoded by MTR. PMID 7961628, 9013615.
- H2O + homocysteine-thiolactone <-> H+ + homocysteine in the cytosol. MAR03920 (EC 3.1.1.2), encoded by PON1 or PON3 or PON2. PMID 12234471, 11226414.
- 2 GSH + L-Homocystine <-> GSSG + 2 homocysteine in the cytosol. Formation of Homocystine, no gene assigned. PMID 6808450, 24302617.
- H2O + N-acetylmethionine -> acetate + methionine in the cytosol. MAR03919 (EC 3.5.1.14), encoded by ABHD14A-ACY1 or ACY1. PMID 9518469. Closed in the default model.
- cystine + H+ + NADPH -> 2 cysteine + NADP+ in the cytosol. MAR03995 (EC 1.8.1.9), encoded by ATG9B or TXNRD2 or TXNRD3 or TXNRD1. PMID 18042542. Closed in the default model.
- PAPS + thioredoxin -> 2 H+ + oxidized thioredoxin + PAP + sulfite in the cytosol. MAR05381, encoded by SULT1A3. Closed in the default model.
- methylthioribose-1p -> S-methyl-5-thio-D-ribulose-1-phosphate in the cytosol. MAR05385 (EC 5.3.1.23), encoded by MRI1.
- S-methyl-5-thio-D-ribulose-1-phosphate -> 2,3-diketo-5-methylthiopentyl-1-phosphate + H2O in the cytosol. MAR05386 (EC 4.2.1.109), encoded by APIP.
- 2,3-diketo-5-methylthiopentyl-1-phosphate + H2O -> 1,2-dihydroxy-5-(methylthio)pent-1-en-3-one + Pi in the cytosol. Acireductone Synthase (EC 3.1.3.77), encoded by ENOPH1. PMID 21749716.
- 1,2-dihydroxy-5-(methylthio)pent-1-en-3-one + O2 -> 4-methylthio-2-oxobutanoic acid + formate + 2 H+ in the cytosol. Acireductone Dixoygenase 1 (EC 1.13.11.54), encoded by ADI1. PMID 21749716.
- CoA + H+ + N-acetylmethionine -> acetyl-CoA + methionine in the mitochondria. MAR05418 (EC 2.3.1.1), encoded by NAGS. PMID 12594532, 12459178. Closed in the default model.
- CoA + H+ + N-acetyl-L-cysteine <-> acetyl-CoA + cysteine in the mitochondria. MAR05419 (EC 2.3.1.1), encoded by NAGS. PMID 8898873, 7126172.
- 3-mercaptolactate + NAD+ -> H+ + mercaptopyruvate + NADH in the cytosol. MAR06519 (EC 1.1.1.27), encoded by LDHB or UEVLD or LDHC or LDHAL6A or LDHAL6B. Closed in the default model.
- hydrogen-cyanide + thiosulfate -> H+ + sulfite + thiocyanate in the mitochondria. MAR06520 (EC 2.8.1.1), encoded by MPST or TST. PMID 1953758, 9070219. Closed in the default model.
- H2O + O2 + sulfite -> H2O2 + sulfate in the mitochondria. MAR04189 (EC 1.8.3.1), encoded by SUOX. PMID 12763039, 16475804, 17459792. Closed in the default model.
- dehydroalanine + NADPH + PAPS -> L-cysteate + NADP+ + PAP in the cytosol. MAR08062, encoded by SULT1A3. Closed in the default model.
- (S)-3-sulfolactate + NAD+ <-> 3-sulfopyruvate + H+ + NADH in the cytosol. MAR08068 (EC 1.1.1.37), encoded by MDH1 or MDH1B.
- (S)-3-sulfolactate + NAD+ <-> 3-sulfopyruvate + H+ + NADH in the mitochondria. MAR08069 (EC 1.1.1.37), encoded by MDH2.
- 3-sulfopyruvate + glutamate <-> AKG + L-cysteate in the mitochondria. MAR08067 (EC 2.6.1.1, 2.6.1.3), encoded by GOT2.
- cystine + 2 GSH -> 2 cysteine + GSSG in the cytosol. MAR08682, no gene assigned. Closed in the default model.
- O2 + 2 hypotaurine -> 2 taurine in the extracellular. Hypotaurine Oxidase, Extracellular, no gene assigned. Closed in the default model.

Genes: MAT2B, MAT1A, MAT2A, AHCY, AHCYL2, AHCYL1, CBS, CTH, GOT1, GOT2, MTR, ABHD14A-ACY1, ACY1, PON1, PON3, PON2, MPST, TST, ATG9B, TXNRD2, TXNRD3, TXNRD1, SUOX, SULT1A3, MRI1, APIP, ENOPH1, ADI1, IL4I1, TAT, NAGS, LDHB, UEVLD, LDHC, LDHAL6A, LDHAL6B, MDH1, MDH1B, MDH2